One subsystem of EMBL GEMs Elusimicrobium minutum Pei191, a genome-scale metabolic model of Elusimicrobium minutum Pei191: 13 reactions and 13 genes.
The model file names no subsystems; reactions are grouped by the subsystem or pathway that their identifiers have in BiGG, VMH, KEGG or MetaCyc, so a group may be only a fragment of its pathway.

1. Aspartate kinase, EC 2.7.2.4
   L-Aspartate + ATP <=> 4-Phospho-L-aspartate + ADP  (cytosol)
   Genes: WP_012414217.1

2. Aspartate-semialdehyde dehydrogenase, EC 1.2.1.11
   L-Aspartate 4-semialdehyde + NADP+ + Phosphate <=> 4-Phospho-L-aspartate + H+ + NADPH  (cytosol)
   Genes: WP_012414218.1

3. Homoserine dehydrogenase (NADPH), EC 1.1.1.3
   L-Homoserine + NADP+ <=> L-Aspartate 4-semialdehyde + H+ + NADPH  (cytosol)
   Genes: WP_012414217.1 or WP_012415030.1

4. Dihydrodipicolinate synthase
   L-Aspartate 4-semialdehyde + Pyruvate => 2,3-Dihydrodipicolinate + H+ + 2 H2O  (cytosol)
   Genes: WP_012414216.1

5. Dihydrodipicolinate reductase (NADPH), EC 1.3.1.26
   2,3-Dihydrodipicolinate + H+ + NADPH => NADP+ + 2,3,4,5-Tetrahydrodipicolinate  (cytosol)
   Genes: WP_012414219.1

6. Tetrahydrodipicolinate succinylase, EC 2.3.1.117
   H2O + Succinyl-CoA + 2,3,4,5-Tetrahydrodipicolinate => CoA + N-Succinyl-2-L-amino-6-oxoheptanedioate  (cytosol)

7. Succinyldiaminopimelate transaminase, EC 2.6.1.17
   2-Oxoglutarate + N-Succinyl-LL-2,6-diaminoheptanedioate <=> L-Glutamate + N-Succinyl-2-L-amino-6-oxoheptanedioate  (cytosol)

8. Homoserine kinase, EC 2.7.1.39
   ATP + L-Homoserine => ADP + H+ + O-Phospho-L-homoserine  (cytosol)
   Genes: WP_012415028.1

9. Threonine synthase, EC 4.2.3.1
   H2O + O-Phospho-L-homoserine => Phosphate + L-Threonine  (cytosol)
   Genes: WP_012415029.1 or WP_012415394.1

10. Succinyl-diaminopimelate desuccinylase, EC 3.5.1.18
   H2O + N-Succinyl-LL-2,6-diaminoheptanedioate => LL-2,6-Diaminoheptanedioate + Succinate  (cytosol)
   Genes: WP_012414411.1 or WP_012415396.1

11. Diaminopimelate epimerase, EC 5.1.1.7
   LL-2,6-Diaminoheptanedioate <=> Meso-2,6-Diaminoheptanedioate  (cytosol)
   Genes: WP_012415183.1

12. Diaminopimelate decarboxylase, EC 4.1.1.20
   Meso-2,6-Diaminoheptanedioate + H+ => CO2 + L-Lysine  (cytosol)
   Genes: WP_012414863.1

13. Lysine decarboxylase, EC 4.1.1.18
   H+ + L-Lysine => 1,5-Diaminopentane + CO2  (cytosol)
   Genes: WP_012415177.1

Genes: WP_012414218.1, WP_012414217.1, WP_012414863.1, WP_012415183.1, WP_012414219.1, WP_012414216.1, WP_012415030.1, WP_012415028.1, WP_012415177.1, WP_012414411.1, WP_012415396.1, WP_012415029.1, WP_012415394.1

Subsystem: Threonine and Lysine Metabolism